Lactobacillus mucosae strain KHPC15 (Tjmoutinho/Lactobacillus): Carbon fixation in photosynthetic organisms
Organism: Limosilactobacillus mucosae
3 reactions and 3 genes.
The model file names no subsystems; reactions are grouped by the subsystem or pathway that their identifiers have in BiGG, VMH, KEGG or MetaCyc, so a group may be only a fragment of its pathway.

1. Sedoheptulose 1,7-bisphosphate 1-phosphohydrolase (rxn01345_c), EC 3.1.3.11, 3.1.3.37
   H2O + Sedoheptulose 1,7-bisphosphate -> Phosphate + Sedoheptulose7-phosphate  (cytosol)
   Genes: 97478_._22_._peg_._248

2. D-fructose-6-phosphate D-erythrose-4-phosphate-lyase (adding phosphate; acetyl-phosphate-forming) (rxn00548_c), EC 4.1.2.22
   Phosphate + D-fructose-6-phosphate -> H2O + Acetylphosphate + D-Erythrose4-phosphate  (cytosol)
   Genes: 97478_._22_._peg_._1145

3. D-Fructose 6-phosphate:D-glyceraldehyde-3-phosphate glycolaldehyde transferase (rxn00785_c), EC 2.2.1.1
   D-fructose-6-phosphate + Glyceraldehyde3-phosphate <-> D-Xylulose5-phosphate + D-Erythrose4-phosphate  (cytosol)
   Genes: 97478_._22_._peg_._1849

Genes: 97478_._22_._peg_._248, 97478_._22_._peg_._1145, 97478_._22_._peg_._1849